Glycolysis / Gluconeogenesis in Ehrlichia chaffeensis str. Jax
Subsystem of 1249652.3 (emmamglass/PATHGENN), a genome-scale metabolic model of Ehrlichia chaffeensis str. Jax. It holds 14 reactions and 14 genes.
The model file names no subsystems; reactions are grouped by the subsystem or pathway that their identifiers have in BiGG, VMH, KEGG or MetaCyc, so a group may be only a fragment of its pathway.
Gene identifiers with a prefix, such as echa:ECHHL_0966, appear to be sequence matches in KEGG and can belong to other species.

reaction | equation | compartment | EC | gene rule | PMID
rxn38077_c: DIHYDLIPACETRANS-RXN | Dihydrolipoamide + Acetyl-CoA <=> S-Acetyldihydrolipoamide + CoA | cytosol | 2.3.1.12 | echa:ECHHL_0966 | -
rxn34254_c: 2-(alpha-Hydroxyethyl)thiamine diphosphate:lipoamide | Lipoamide + 2-Hydroxyethyl-ThPP <=> TPP + S-Acetyldihydrolipoamide | cytosol | 1.2.4.1 | ech:ECH_0220 or ech:ECH_0149 | -
rxn31361_c: pyruvate dehydrogenase E1 component alpha subunit | Pyruvate + TPP + H+ => 2-Hydroxyethyl-ThPP + CO2 | cytosol | 1.2.4.1, 2.2.1.6, 4.1.1.1 | ech:ECH_0220 or ech:ECH_0149 | -
rxn30665_c: D-fructose 1,6-diphosphatase | 1,6-di-O-phosphonato-beta-D-fructofuranose + H2O <=> 6-O-phosphonato-beta-D-fructofuranose + Phosphate | cytosol | 3.1.3.11 | ech:ECH_0356 | -
rxn33867_c: Phosphoglucomutase | Glucose-1-phosphate <=> D-glucose-6-phosphate | cytosol | 5.4.2.2, 5.4.2.5 | scou:SCORR_v1c07590 | -
rxn35234_c: 2-Phospho-D-glycerate 2,3-phosphomutase | 3-Phosphoglycerate <=> 2-Phospho-D-glycerate | cytosol | 5.4.2.1, 5.4.2.11, 5.4.2.12 | ech:ECH_0505 | -
rxn37953_c: 14-3-2-protein | 2-Phospho-D-glycerate <=> H2O + Phosphoenolpyruvate | cytosol | 4.2.1.11 | ech:ECH_0544 | -
rxn00247_c: Atp:Oxaloacetate Carboxy-Lyase (Transphosphorylating;Phosphoenolpyruvate-Forming) | ATP + Oxaloacetate <=> ADP + CO2 + Phosphoenolpyruvate | cytosol | 4.1.1.49 | - | -
rxn31329_c: Enzyme N6-(Dihydrolipoyl)Lysine:Nad+ Oxidoreductase; Dihydrolipoyl Dehydrogenase | Dihydrolipoamide-E + NAD <=> Enzyme N6-(lipoyl)lysine + NADH + H+ | cytosol | 1.8.1.4 | ech:ECH_0509 or ech:ECH_0992 | -
rxn38097_c: 1,6-Diphosphofructose aldolase | 1,6-di-O-phosphonato-beta-D-fructofuranose <=> Glycerone-phosphate + Glyceraldehyde3-phosphate | cytosol | 4.1.2.13 | ech:ECH_0097 | -
rxn33035_c: Triosephosphate Isomerase | Glyceraldehyde3-phosphate <=> Glycerone-phosphate | cytosol | 5.3.1.1 | ech:ECH_0646 | -
rxn38113_c: 3-phosphoglyceraldehyde dehydrogenase | NAD + Phosphate + Glyceraldehyde3-phosphate <=> 1,3-Bisphospho-D-glycerate + NADH + H+ | cytosol | 1.2.1.12, 1.2.1.59 | ech:ECH_0011 | -
rxn38257_c: 3-PGK | ATP + 3-Phosphoglycerate <=> ADP + 1,3-Bisphospho-D-glycerate | cytosol | 2.7.2.3 | echa:ECHHL_1004 | -
rxn38034_c: ALCOHOL-DEHYDROG-RXN | Ethanol + NAD <=> NADH + H+ + Acetaldehyde | cytosol | 1.1.1.1, 1.1.1.71 | myt:MYE_00095 | -